Phenylalanine, tyrosine and tryptophan biosynthesis in Thioflavicoccus mobilis 8321
Subsystem of Path2Models BMID000000142201, a genome-scale metabolic model of Thioflavicoccus mobilis 8321. It holds 29 reactions and 22 genes.
The model assigns no subsystems; reactions are grouped by the KEGG pathway of their KEGG reaction, so a group may be only a fragment of its pathway. Arrows are two-way because the pipeline did not curate directions.

1. L-serine hydro-lyase [adding 1-C-(indol-3-yl)glycerol 3-phosphate; L-tryptophan and glyceraldehyde-3-phosphate-forming], EC 4.2.1.20
   H2O + D-glyceraldehyde 3-phosphate + L-tryptophan zwitterion ⇌ L-serine + (1S,2R)-1-C-(indol-3-yl)glycerol 3-phosphate(2-)  (intracellular)
   Genes: Thimo_2111 or Thimo_2648 or Thimo_2649
   KEGG R02722

2. (1S,2R)-1-C-(indol-3-yl)glycerol 3-phosphate D-glyceraldehyde-3-phosphate-lyase, EC 4.1.2.8, 4.2.1.20
   indole + D-glyceraldehyde 3-phosphate ⇌ (1S,2R)-1-C-(indol-3-yl)glycerol 3-phosphate(2-)  (intracellular)
   Genes: Thimo_2648
   KEGG R02340

3. 1-(2-Carboxyphenylamino)-1-deoxy-D-ribulose-5-phosphate carboxy-lyase(cyclizing), EC 4.1.1.48
   H(+) + 1-(2-carboxylatophenylamino)-1-deoxy-D-ribulose 5-phosphate(3-) ⇌ CO(2) + H2O + (1S,2R)-1-C-(indol-3-yl)glycerol 3-phosphate(2-)  (intracellular)
   Genes: Thimo_1177
   KEGG R03508

4. prephenate hydro-lyase (decarboxylating; phenylpyruvate-forming), EC 1.3.1.12, 4.2.1.51, 4.2.1.91
   H(+) + prephenate ⇌ CO(2) + H2O + keto-phenylpyruvate  (intracellular)
   Genes: Thimo_1302
   KEGG R01373

5. L-arogenate hydro-lyase (decarboxylating; L-phenylalanine-forming), EC 4.2.1.51, 4.2.1.91
   H(+) + L-arogenate(1-) ⇌ CO(2) + H2O + L-phenylalanine  (intracellular)
   Genes: Thimo_1302
   KEGG R00691

6. Prephenate:NAD+ oxidoreductase(decarboxylating), EC 1.3.1.12, 1.3.1.43, 1.3.1.52
   prephenate + NAD(+) ⇌ NADH(2-) + CO(2) + 3-(4-hydroxyphenyl)pyruvate  (intracellular)
   Genes: Thimo_1304
   KEGG R01728

7. L-tyrosine:2-oxoglutarate aminotransferase, EC 2.6.1.1, 2.6.1.5, 2.6.1.57, 2.6.1.9
   2-oxoglutarate + L-tyrosine zwitterion ⇌ 3-(4-hydroxyphenyl)pyruvate + L-glutamate  (intracellular)
   Genes: Thimo_1818 or Thimo_1303 or Thimo_2747
   KEGG R00734

8. Prephenate:NADP+ oxidoreductase(decarboxylating), EC 1.3.1.13, 1.3.1.43
   CO(2) + 3-(4-hydroxyphenyl)pyruvate + NADPH ⇌ NADP(+) + prephenate  (intracellular)
   Genes: Thimo_1304
   KEGG R01730

9. Shikimate:NADP+ 3-oxidoreductase, EC 1.1.1.25, 1.1.1.282
   H(+) + NADPH + 3-Dehydroshikimate ⇌ NADP(+) + shikimate  (intracellular)
   Genes: Thimo_0134
   KEGG R02413

10. ATP:shikimate 3-phosphotransferase, EC 2.7.1.71
   H(+) + 3-phosphoshikimate + ADP ⇌ ATP + shikimate  (intracellular)
   Genes: Thimo_0088
   KEGG R02412

11. Shikimate:pyrroloquinoline-quinone 3-oxidoreductase, EC 1.1.5.8, 1.1.99.25
   3-Dehydroshikimate + pyrroloquinoline quinol(3-) ⇌ pyrroloquinoline quinone + shikimate  (intracellular)
   Genes: Thimo_0134
   KEGG R02415

12. shikimate:NAD+ 3-oxidoreductase, EC 1.1.1.-, 1.1.1.25, 1.1.1.282
   H(+) + NADH(2-) + 3-Dehydroshikimate ⇌ shikimate + NAD(+)  (intracellular)
   Genes: Thimo_0134
   KEGG R06847

13. L-phenylalanine:NAD+ oxidoreductase (deaminating), EC 1.4.1.20, 1.4.1.9
   H2O + NAD(+) + L-phenylalanine ⇌ H(+) + NADH(2-) + NH4(+) + keto-phenylpyruvate  (intracellular)
   Genes: Thimo_1303 or Thimo_1818 or Thimo_2747
   KEGG R00688

14. chorismate pyruvate-lyase (amino-accepting; anthranilate-forming), EC 4.1.3.27
   H(+) + anthranilate + H2O + pyruvate ⇌ NH4(+) + chorismate(2-)  (intracellular)
   Genes: Thimo_1175 or Thimo_3650
   KEGG R00985

15. 5-O-(1-Carboxyvinyl)-3-phosphoshikimate phosphate-lyase (chorismate-forming), EC 4.2.3.5
   chorismate(2-) + phosphate ⇌ 5-O-(1-carboxylatovinyl)-3-phosphonatoshikimate  (intracellular)
   Genes: Thimo_1101
   KEGG R01714

16. Phosphoenolpyruvate:3-phosphoshikimate 5-O-(1-carboxyvinyl)-transferase, EC 2.5.1.19
   3-phosphoshikimate + phosphoenolpyruvate ⇌ 5-O-(1-carboxylatovinyl)-3-phosphonatoshikimate + phosphate  (intracellular)
   Genes: Thimo_1876
   KEGG R03460

17. Chorismate pyruvate-lyase (amino-accepting), EC 4.1.3.27
   H(+) + anthranilate + pyruvate + L-glutamate ⇌ chorismate(2-) + L-glutamine zwitterion  (intracellular)
   Genes: Thimo_1175 or Thimo_3650
   KEGG R00986

18. Chorismate pyruvatemutase, EC 5.4.99.5
   chorismate(2-) ⇌ prephenate  (intracellular)
   Genes: Thimo_1302
   KEGG R01715

19. L-Phenylalanine:oxygen oxidoreductase (deaminating), EC 1.4.3.2
   H2O + dioxygen + L-phenylalanine ⇌ NH4(+) + keto-phenylpyruvate + hydrogen peroxide  (intracellular)
   Genes: Thimo_1303 or Thimo_1818 or Thimo_2747
   KEGG R00689

20. L-Tyrosine:oxygen oxidoreductase (deaminating), EC 1.4.3.2
   H(+) + H2O + dioxygen + L-tyrosine zwitterion ⇌ H(+) + NH4(+) + 3-(4-hydroxyphenyl)pyruvate + hydrogen peroxide  (intracellular)
   Genes: Thimo_1303 or Thimo_1818 or Thimo_2747
   KEGG R00729

21. L-tyrosine:pyruvate aminotransferase, EC 2.6.1.58
   pyruvate + L-tyrosine zwitterion ⇌ 3-(4-hydroxyphenyl)pyruvate + L-alanine zwitterion  (intracellular)
   Genes: Thimo_1303 or Thimo_1818 or Thimo_2747
   KEGG R09254

22. L-phenylalanine:pyruvate aminotransferase, EC 2.6.1.58
   pyruvate + L-phenylalanine ⇌ keto-phenylpyruvate + L-alanine zwitterion  (intracellular)
   Genes: Thimo_1303 or Thimo_1818 or Thimo_2747
   KEGG R00692

23. L-Phenylalanine:2-oxoglutarate aminotransferase, EC 2.6.1.1, 2.6.1.24, 2.6.1.42, 2.6.1.5, 2.6.1.57, 2.6.1.58, 2.6.1.60, 2.6.1.7, 2.6.1.9
   2-oxoglutarate + L-phenylalanine ⇌ keto-phenylpyruvate + L-glutamate  (intracellular)
   Genes: Thimo_1303 or Thimo_2747 or Thimo_1818
   KEGG R00694

24. L-serine hydro-lyase (adding indole; L-tryptophan-forming), EC 4.2.1.122, 4.2.1.20
   H2O + L-tryptophan zwitterion ⇌ indole + L-serine  (intracellular)
   Genes: Thimo_2111 or Thimo_2649 or Thimo_2648
   KEGG R00674

25. Phosphoenolpyruvate:D-erythrose-4-phosphate C-(1-carboxyvinyl)transferase (phosphate hydrolysing, 2-carboxy-2-oxoethyl-forming), EC 2.5.1.54, 4.1.2.15
   H2O + D-erythrose 4-phosphate(2-) + phosphoenolpyruvate ⇌ 7-phospho-2-dehydro-3-deoxy-D-arabino-heptonate + phosphate  (intracellular)
   Genes: Thimo_0120 or Thimo_1211 or Thimo_3097
   KEGG R01826

26. 2-Dehydro-3-deoxy-D-arabino-heptonate 7-phosphate phosphate-lyase (cyclyzing), EC 4.2.3.4, 4.6.1.3
   (-)-3-dehydroquinate + phosphate ⇌ 7-phospho-2-dehydro-3-deoxy-D-arabino-heptonate  (intracellular)
   Genes: Thimo_0089
   KEGG R03083

27. N-(5-Phospho-D-ribosyl)anthranilate:pyrophosphate phosphoribosyl-transferase, EC 2.4.2.18
   anthranilate + 5-phosphoribosyl diphosphate ⇌ diphosphate(3-) + N-(5-phosphonato-beta-D-ribosyl)anthranilate  (intracellular)
   Genes: Thimo_1176
   KEGG R01073

28. N-(5-Phospho-beta-D-ribosyl)anthranilate ketol-isomerase, EC 5.3.1.24
   N-(5-phosphonato-beta-D-ribosyl)anthranilate ⇌ 1-(2-carboxylatophenylamino)-1-deoxy-D-ribulose 5-phosphate(3-)  (intracellular)
   Genes: Thimo_2650
   KEGG R03509

29. 3-Dehydroquinate hydro-lyase, EC 4.2.1.10
   H2O + 3-Dehydroshikimate ⇌ (-)-3-dehydroquinate  (intracellular)
   Genes: Thimo_0181
   KEGG R03084